Context-specific HBEC model from Recon3D via FASTCORE (MSBIDynamics/HMPV-Host-VBOF): Glycine, serine, alanine, and threonine metabolism
Organism: Homo sapiens
14 reactions and 19 genes.

reaction | equation | compartment | EC | gene rule | PMID
GCC2cm: Glycine-Cleavage Complex (Lipoamide), Mitochondrial | NAD+ + Dihydrolipoamide <-> H+ + NADH + Lipoamide | mitochondrion | 2.1.2.10 | AMT and DLD and GLDC and GCSH | 15355973
GHMT2rm: Glycine Hydroxymethyltransferase, Reversible, Mitochondrial | 5,6,7,8-Tetrahydrofolate + L-Serine <-> H2O + Glycine + 5,10-Methylenetetrahydrofolate | mitochondrion | 2.1.2.1 | SHMT2 or SHMT1 | 8505317, 8611185, 9038835
ALASm: 5-Aminolevulinate Synthase | H+ + Glycine + Succinyl Coenzyme A -> CoA + CO2 + 5-Amino-4-Oxopentanoate | mitochondrion | 2.3.1.37 | ALAS2 or GCAT or ALAS1 or ALAS1 | 2263504
RE2111M: Glycine N-Acyltransferase | 3-Methylbut-2-Enoyl Coenzyme A + Glycine <-> H+ + CoA + 3-Methylcrotonoylglycine | mitochondrion | 2.3.1.13 | GLYAT | 11406611, 657530
RE2427M: Glycine N-Acyltransferase | Isovaleryl Coenzyme A + Glycine <-> H+ + CoA + Isovalerylglycine | mitochondrion | 2.3.1.13 | GLYAT | 3707752
RE2428M: Glycine N-Acyltransferase | 2-Methylbutanoyl Coenzyme A + Glycine <-> H+ + CoA + 2-Methylbutyrylglycine | mitochondrion | 2.3.1.13 | GLYAT | 3707752
PGCD: Phosphoglycerate Dehydrogenase | NAD+ + 3-Phospho-D-Glycerate -> H+ + NADH + 3-Phosphonatooxypyruvate | cytoplasm | 1.1.1.95 | PHGDH | 10713460
PSERT: Phosphoserine Transaminase | L-Glutamate + 3-Phosphonatooxypyruvate -> 2-Oxoglutarate + O-Phospho-L-Serine | cytoplasm | 2.6.1.52 | PSAT1 or PSAT1 | 12633500
SARCOXp: Sarcosine Oxidase, Peroxisomal | Oxygen + H2O + Sarcosine -> Hydrogen Peroxide + Glycine + Formaldehyde | peroxisome | 1.5.3.1 | PIPOX | 10642506
r0160: L-Serine:Pyruvate Aminotransferase | Pyruvate + L-Serine -> L-Alanine + 3-Hydroxypyruvate | cytoplasm | 2.6.1.51 | AGXT | 10347152, 6469715
r0552: P-Cumic Alcohol:NAD+ Oxidoreductase | H2O + NAD+ + Betaine Aldehyde <-> 2 H+ + NADH + Glycine Betaine | cytoplasm | 1.2.1.8 | ALDH7A1 | 10505788, 7646513
r0553: P-Cumic Alcohol:NADP+ Oxidoreductase | H2O + NADP+ + Betaine Aldehyde <-> 2 H+ + NADPH + Glycine Betaine | cytoplasm | 1.2.1.8 | ALDH7A1 | 10505788, 7646513
HMR_4700: N, N-Dimethylglycine:Electron-Transfer Flavoprotein Oxidoreductase (Demethylating) | H+ + NADPH + Formaldehyde + Sarcosine <-> H2O + NADP+ + N,N-Dimethylglycine | cytoplasm | 1.5.8.4 | PDPR or DMGDH | -
HMR_7703: Glycolate:Oxygen 2-Oxidoreductase | Oxygen + Glycolate -> Hydrogen Peroxide + Glyoxylate | cytoplasm | 1.1.3.15 | HAO1 or HAO2 | -

Genes: ALAS2, GCAT, ALAS1, AMT, DLD, GLDC, GCSH, SHMT2, SHMT1, PHGDH, PIPOX, AGXT, ALDH7A1, GLYAT, PSAT1, PDPR, DMGDH, HAO1, HAO2